Lactobacillus paracasei strain L9D (Tjmoutinho/Lactobacillus): Reactions with no subsystem (part 1 of 2)
Organism: Lacticaseibacillus paracasei
296 reactions and 221 genes.

1. N-Acyl-L-aspartate amidohydrolase, EC 3.5.1.15
   H2O + N-Acyl-L-aspartate <-> L-Aspartate + Carboxylic acid  (cytosol)
   Genes: 1597__SBML_DOT.SBML_DOT__peg_._1269

2. aminopeptidase, EC 3.4.13.18
   H2O + gly-asp-L <-> Glycine + L-Aspartate  (cytosol)
   Genes: 1597__SBML_DOT.SBML_DOT__peg_._695 or (1597__SBML_DOT.SBML_DOT__peg_._1065 or 1597__SBML_DOT.SBML_DOT__peg_._905)

3. Gly-Phe aminopeptidase, EC 3.4.11.2
   H2O + Gly-Phe <-> Glycine + L-Phenylalanine  (cytosol)
   Genes: 1597__SBML_DOT.SBML_DOT__peg_._695 or (1597__SBML_DOT.SBML_DOT__peg_._1065 or 1597__SBML_DOT.SBML_DOT__peg_._905)

4. aminopeptidase, EC 3.4.13.18
   H2O + L-alanylglycine <-> Glycine + L-Alanine  (cytosol)
   Genes: 1597__SBML_DOT.SBML_DOT__peg_._695 or (1597__SBML_DOT.SBML_DOT__peg_._1065 or 1597__SBML_DOT.SBML_DOT__peg_._905)

5. Gly-Try aminopeptidase, EC 3.4.11.2
   H2O + Gly-Tyr <-> Glycine + L-Tyrosine  (cytosol)
   Genes: 1597__SBML_DOT.SBML_DOT__peg_._695 or (1597__SBML_DOT.SBML_DOT__peg_._1065 or 1597__SBML_DOT.SBML_DOT__peg_._905)

6. aminopeptidase, EC 3.4.13.18
   H2O + Gly-Gln <-> Glycine + L-Glutamine  (cytosol)
   Genes: 1597__SBML_DOT.SBML_DOT__peg_._695 or (1597__SBML_DOT.SBML_DOT__peg_._1065 or 1597__SBML_DOT.SBML_DOT__peg_._905)

7. Gly-Cys aminopeptidase, EC 3.4.11.2
   H2O + Gly-Cys <-> Glycine + L-Cysteine  (cytosol)
   Genes: 1597__SBML_DOT.SBML_DOT__peg_._695 or (1597__SBML_DOT.SBML_DOT__peg_._1065 or 1597__SBML_DOT.SBML_DOT__peg_._905)

8. methionyl aminopeptidase
   H2O + gly-glu-L <-> L-Glutamate + Glycine  (cytosol)
   Genes: 1597__SBML_DOT.SBML_DOT__peg_._695 or (1597__SBML_DOT.SBML_DOT__peg_._1065 or 1597__SBML_DOT.SBML_DOT__peg_._905)

9. 10-Formyltetrahydrofolate:L-glutamate ligase (ADP-forming), EC 6.3.2.12, 6.3.2.17
   ATP + L-Glutamate + 10-Formyltetrahydrofolate -> ADP + Phosphate + H+ + 10-Formyl-THF-L-glutamate  (cytosol)
   Genes: 1597__SBML_DOT.SBML_DOT__peg_._1809 and 1597__SBML_DOT.SBML_DOT__peg_._1809

10. methionyl aminopeptidase
   H2O + ala-L-glu-L <-> L-Glutamate + L-Alanine  (cytosol)
   Genes: 1597__SBML_DOT.SBML_DOT__peg_._695 or (1597__SBML_DOT.SBML_DOT__peg_._1065 or 1597__SBML_DOT.SBML_DOT__peg_._905)

11. 4-Hydroxy-L-glutamate:2-oxoglutarate aminotransferase, EC 2.6.1.23
   2-Oxoglutarate + 4-Hydroxy-L-glutamate <-> L-Glutamate + 4-Hydroxy-2-oxoglutarate  (cytosol)
   Genes: 1597__SBML_DOT.SBML_DOT__peg_._2052 or 1597__SBML_DOT.SBML_DOT__peg_._906

12. ATP:L-glutamate 1-phosphotransferase, EC 2.7.2.13
   ATP + L-Glutamate + H+ <-> ADP + L-Glutamyl 1-phosphate  (cytosol)
   Genes: 1597__SBML_DOT.SBML_DOT__peg_._1171

13. GramPositiveBiomass auto biomass
   41.2914 ATP + 0.00793966 NAD + 0.00793966 NADP + 0.00793966 CoA + 0.00793966 FAD + 0.00793966 Pyridoxal phosphate + 0.00793966 S-Adenosyl-L-methionine + 0.261005 L-Glutamate + 0.00793966 Heme + 0.00793966 Mn2+ + 0.409331 Glycine + 0.00793966 Zn2+ + 0.267561 L-Alanine + 0.0424026 GTP + 0.323695 L-Lysine + 0.148326 L-Aspartate + 0.00793966 GSH + 0.00793966 Sulfate + 0.193398 L-Arginine + 0.0261242 CTP + 0.261005 L-Glutamine + 0.216753 L-Serine + 0.00793966 TPP + 0.00793966 Cu2+ + 0.113498 L-Methionine + 0.0282247 UTP + 0.00793966 Ca2+ + 0.0544956 L-Tryptophan + 0.176189 L-Phenylalanine + 41.257 H+ + 0.11104 L-Tyrosine + 0.056954 L-Cysteine + 0.00793966 Tetrahydrofolate + 0.00793966 Cl- + 0.34746 L-Leucine + 0.0144584 dATP + 0.00793966 Putrescine + 0.0819482 L-Histidine + 0.161028 L-Proline + 0.148326 L-Asparagine + 0.00793966 Co2+ + 0.307716 L-Valine + 0.186842 L-Threonine + 0.00793966 Calomide + 0.00793966 10-Formyltetrahydrofolate + 0.00793966 K+ + 0.00793966 Riboflavin + 0.012416 dGTP + 0.00793966 Mg + 0.00793966 Spermidine + 0.270429 L-Isoleucine + 0.00793966 5-Methyltetrahydrofolate + 0.012416 dCTP + 0.0144584 TTP + 0.00793966 Siroheme + 0.00180606 Bactoprenyl diphosphate + 0.00793966 Fe2+ + 0.00793966 fe3 + 0.00180606 tcam + 0.00793966 ACP + 0.00793966 2-Demethylmenaquinone 8 + 0.00793966 Menaquinone 8 + 0.00858713 phosphatidylethanolamine dioctadecanoyl + 0.00858713 Phosphatidylglycerol dioctadecanoyl + 0.00793966 Ubiquinone-8 + 0.00180606 Peptidoglycan polymer (n subunits) + 0.00180606 glycerol teichoic acid (n=45), linked, unsubstituted + 0.00180606 glycerol teichoic acid (n=45), linked, D-ala substituted + 0.00180606 glycerol teichoic acid (n=45), linked, glucose substituted + 0.00858713 Diisoheptadecanoylphosphatidylethanolamine + 0.00858713 Dianteisoheptadecanoylphosphatidylethanolamine + 0.00858713 Diisoheptadecanoylphosphatidylglycerol + 0.00858713 Dianteisoheptadecanoylphosphatidylglycerol + 0.00180606 Stearoyllipoteichoic acid (n=24), linked, unsubstituted + 0.00180606 Isoheptadecanoyllipoteichoic acid (n=24), linked, unsubstituted + 0.00180606 Anteisoheptadecanoyllipoteichoic acid (n=24), linked, unsubstituted + 0.00180606 Stearoyllipoteichoic acid (n=24), linked, glucose substituted + 0.00180606 Isoheptadecanoyllipoteichoic acid (n=24), linked, glucose substituted + 0.00180606 Anteisoheptadecanoyllipoteichoic acid (n=24), linked, glucose substituted + 0.00180606 Stearoyllipoteichoic acid (n=24), linked, N-acetyl-D-glucosamine + 0.00180606 Isoheptadecanoyllipoteichoic acid (n=24), linked, N-acetyl-D-glucosamine + 0.00180606 Anteisoheptadecanoyllipoteichoic acid (n=24), linked, N-acetyl-D-glucosamine + 0.00180606 Stearoyllipoteichoic acid (n=24), linked, D-alanine substituted + 0.00180606 Isoheptadecanoyllipoteichoic acid (n=24), linked, D-alanine substituted + 0.00180606 Anteisoheptadecanoyllipoteichoic acid (n=24), linked, D-alanine substituted + 0.00858713 Stearoylcardiolipin (B. subtilis) + 0.00858713 Isoheptadecanoylcardiolipin (B. subtilis) + 0.00858713 Anteisoheptadecanoylcardiolipin (B. subtilis) + Protein biosynthesis + DNA replication + RNA transcription -> 45.354 H2O + 41.257 ADP + 41.2491 Phosphate + 0.184895 PPi + 0.00793966 Dimethylbenzimidazole + 0.00793966 Cobinamide + Biomass + 0.00793966 apo-ACP + 0.00722423 Peptidoglycan polymer (n-1 subunits)  (cytosol)

14. Peptidoglycan subunit synthesis
   Undecaprenyl-diphospho-N-acetylmuramoyl--N-acetylglucosamine-L-ala-D-glu-meso-2-6-diaminopimeloyl-D-ala-D-ala + Peptidoglycan polymer (n-1 subunits) <-> Bactoprenyl diphosphate + Peptidoglycan polymer (n subunits)  (cytosol)
   Genes: 1597__SBML_DOT.SBML_DOT__peg_._2057 or 1597__SBML_DOT.SBML_DOT__peg_._2355 or 1597__SBML_DOT.SBML_DOT__peg_._983

15. Teichoic acid (glucose substituted) export, EC 3.6.3.40
   Prenol-45n teichoic acid-glucose substituted + Peptidoglycan polymer (n-1 subunits) -> H+ + Undecaprenylphosphate + glycerol teichoic acid (n=45), linked, glucose substituted  (cytosol)

16. Teichoic acid (D-alanine substituted) export, EC 3.6.3.40
   Prenol-45n teichoic acid-alanine substituted + Peptidoglycan polymer (n-1 subunits) -> H+ + Undecaprenylphosphate + glycerol teichoic acid (n=45), linked, D-ala substituted  (cytosol)

17. Teichoic acid (unsubstituted) export, EC 3.6.3.40
   Prenol-45n teichoic acid + Peptidoglycan polymer (n-1 subunits) -> H+ + Undecaprenylphosphate + glycerol teichoic acid (n=45), linked, unsubstituted  (cytosol)

18. methionyl aminopeptidase
   H2O + ala-L-Thr-L <-> L-Alanine + L-Threonine  (cytosol)
   Genes: 1597__SBML_DOT.SBML_DOT__peg_._695 or (1597__SBML_DOT.SBML_DOT__peg_._1065 or 1597__SBML_DOT.SBML_DOT__peg_._905)

19. aminopeptidase, EC 3.4.13.18
   H2O + Ala-Gln <-> L-Alanine + L-Glutamine  (cytosol)
   Genes: 1597__SBML_DOT.SBML_DOT__peg_._695 or (1597__SBML_DOT.SBML_DOT__peg_._1065 or 1597__SBML_DOT.SBML_DOT__peg_._905)

20. aminopeptidase, EC 3.4.13.18
   H2O + ala-L-asp-L <-> L-Alanine + L-Aspartate  (cytosol)
   Genes: 1597__SBML_DOT.SBML_DOT__peg_._695 or (1597__SBML_DOT.SBML_DOT__peg_._1065 or 1597__SBML_DOT.SBML_DOT__peg_._905)

21. aminopeptidase, EC 3.4.13.18
   H2O + Ala-His <-> L-Alanine + L-Histidine  (cytosol)
   Genes: 1597__SBML_DOT.SBML_DOT__peg_._695 or (1597__SBML_DOT.SBML_DOT__peg_._1065 or 1597__SBML_DOT.SBML_DOT__peg_._905)

22. methionyl aminopeptidase
   H2O + H+ + met-L-ala-L <-> L-Alanine + L-Methionine  (cytosol)
   Genes: 1597__SBML_DOT.SBML_DOT__peg_._695 or (1597__SBML_DOT.SBML_DOT__peg_._1065 or 1597__SBML_DOT.SBML_DOT__peg_._905)

23. aminopeptidase, EC 3.4.13.18
   H2O + Gly-Met <-> Glycine + L-Methionine  (cytosol)
   Genes: 1597__SBML_DOT.SBML_DOT__peg_._695 or (1597__SBML_DOT.SBML_DOT__peg_._1065 or 1597__SBML_DOT.SBML_DOT__peg_._905)

24. Gly-Leu aminopeptidase, EC 3.4.11.2
   H2O + Gly-Leu <-> Glycine + L-Leucine  (cytosol)
   Genes: 1597__SBML_DOT.SBML_DOT__peg_._695 or (1597__SBML_DOT.SBML_DOT__peg_._1065 or 1597__SBML_DOT.SBML_DOT__peg_._905)

25. Glycodeoxycholate amidohydrolase, EC 3.5.1.24
   H2O + Glycodeoxycholate <-> Glycine + Deoxycholate  (cytosol)
   Genes: 1597__SBML_DOT.SBML_DOT__peg_._559 or 1597__SBML_DOT.SBML_DOT__peg_._931

26. methionyl aminopeptidase
   H2O + gly-asn-L <-> Glycine + L-Asparagine  (cytosol)
   Genes: 1597__SBML_DOT.SBML_DOT__peg_._695 or (1597__SBML_DOT.SBML_DOT__peg_._1065 or 1597__SBML_DOT.SBML_DOT__peg_._905)

27. Taurodeoxycholate amidohydrolase, EC 3.5.1.24
   H2O + Taurodeoxycholate <-> Taurine + Deoxycholate  (cytosol)
   Genes: 1597__SBML_DOT.SBML_DOT__peg_._559 or 1597__SBML_DOT.SBML_DOT__peg_._931

28. N(alpha)-Benzyloxycarbonyl-L-leucine urethanehydrolase, EC 3.5.1.64
   H2O + H+ + N(alpha)-Benzyloxycarbonyl-L-leucine <-> CO2 + L-Leucine + Phenylcarbinol  (cytosol)
   Genes: 1597__SBML_DOT.SBML_DOT__peg_._1591

29. L-Histidinol:NAD+ oxidoreductase, EC 1.1.1.23
   H2O + 2 NAD + L-Histidinol <-> 2 NADH + 3 H+ + L-Histidine  (cytosol)
   Genes: 1597__SBML_DOT.SBML_DOT__peg_._3169

30. thiazole phosphate synthesis
   ATP + L-Tyrosine + L-Cysteine + 1-deoxy-D-xylulose5-phosphate -> H2O + CO2 + PPi + AMP + L-Alanine + 2 H+ + 4-Methyl-5--2-phosphoethyl-thiazole + 4-Hydroxy-benzylalcohol  (cytosol)
   Genes: 1597__SBML_DOT.SBML_DOT__peg_._1848

31. O-Acylcarnitine acylhydrolase, EC 3.1.1.28
   H2O + O-Acylcarnitine <-> Carboxylic acid + H+ + Carnitine  (cytosol)
   Genes: 1597__SBML_DOT.SBML_DOT__peg_._1109

32. Acyl-CoA hydrolase, EC 3.1.2.18, 3.1.2.19, 3.1.2.20
   H2O + Acyl-CoA <-> CoA + Carboxylic acid + 2 H+  (cytosol)
   Genes: 1597__SBML_DOT.SBML_DOT__peg_._3028

33. palmitoyl-lipoteichoic acid synthesis (n=24), linked, glucose substituted, EC 2.4.1.52
   24 UDP-glucose + Palmitoyllipoteichoic acid (n=24), linked, unsubstituted <-> 24 UDP + Palmitoyllipoteichoic acid (n=24), linked, glucose substituted  (cytosol)
   Genes: 1597__SBML_DOT.SBML_DOT__peg_._1093 or 1597__SBML_DOT.SBML_DOT__peg_._1094 or 1597__SBML_DOT.SBML_DOT__peg_._2849 or 1597__SBML_DOT.SBML_DOT__peg_._2850

34. FACOAL160(ISO), EC 6.2.1.3
   ATP + CoA + fa6 -> PPi + AMP + fa6coa  (cytosol)
   Genes: 1597__SBML_DOT.SBML_DOT__peg_._530

35. 14-methyl-pentadecanoyl-ACP:[acyl-carrier-protein] transferase, EC 2.3.1.0
   CoA + 2 H+ + 14-methyl-pentadecanoyl-ACP <-> fa6coa + ACP  (cytosol)
   Genes: 1597__SBML_DOT.SBML_DOT__peg_._2421

36. [Acyl-carrier-protein] acetyltransferase
   CoA + Myristoyl-ACP <-> Myristoyl-CoA + ACP  (cytosol)
   Genes: 1597__SBML_DOT.SBML_DOT__peg_._2421

37. stearyl-ACP:[acyl-carrier-protein] transferase, EC 2.3.1.3
   CoA + H+ + Octodecanoyl-ACP <-> strcoa + ACP  (cytosol)
   Genes: 1597__SBML_DOT.SBML_DOT__peg_._2421

38. 13-methyl-tetra-decanoyl-ACP:[acyl-carrier-protein] transferase, EC 2.3.1.0
   CoA + 2 H+ + 13-methyl-tetra-decanoyl-ACP <-> fa3coa + ACP  (cytosol)
   Genes: 1597__SBML_DOT.SBML_DOT__peg_._2421

39. 2-methylbutanoyl-CoA:[acyl-carrier-protein] transferase, EC 2.3.1.0
   2-Methylbutyryl-CoA + ACP <-> CoA + H+ + 2-methylbutyryl-ACP  (cytosol)
   Genes: 1597__SBML_DOT.SBML_DOT__peg_._2421

40. 4-methyl-3-oxo-hexanoyl-ACP:malonyl-[acyl-carrier-protein] C-acyltransferase (decarboxylating), EC 2.3.1.0
   Malonyl-acyl-carrierprotein- + 2-methylbutyryl-ACP -> CO2 + ACP + 4-methyl-3-oxo-hexanoyl-ACP  (cytosol)
   Genes: 1597__SBML_DOT.SBML_DOT__peg_._2419 and 1597__SBML_DOT.SBML_DOT__peg_._2424

41. 2-methylpropionyl-CoA:[acyl-carrier-protein] transferase, EC 2.3.1.0
   Isobutyryl-CoA + ACP <-> CoA + H+ + isobutyryl-ACP  (cytosol)
   Genes: 1597__SBML_DOT.SBML_DOT__peg_._2421

42. 2-methylpropionyl-ACP:malonyl-[acyl-carrier-protein] C-acyltransferase (decarboxylating), EC 2.3.1.0
   Malonyl-acyl-carrierprotein- + isobutyryl-ACP -> CO2 + ACP + 4-methyl-3-oxo-pentanoyl-ACP  (cytosol)
   Genes: 1597__SBML_DOT.SBML_DOT__peg_._2419 and 1597__SBML_DOT.SBML_DOT__peg_._2424

43. 14-methyl-hexa-decanoyl-ACP:[acyl-carrier-protein] transferase, EC 2.3.1.0
   CoA + 2 H+ + 14-methyl-hexa-decanoyl-ACP <-> fa12coa + ACP  (cytosol)
   Genes: 1597__SBML_DOT.SBML_DOT__peg_._2421

44. anteisoheptadecanoyl-1-acylglycerol-3-phosphate O-acyltransferase, EC 2.3.1.51
   fa12coa + 1-anteisoheptadecanoyl-sn-glycerol 3-phosphate -> CoA + H+ + 1,2-dianteisoheptadecanoyl-sn-glycerol 3-phosphate  (cytosol)

45. anteisoheptadecanoyl-Diacylglycerol kinase, EC 2.7.1.107
   ATP + 1,2-Dianteisoheptadecanoyl-sn-glycerol <-> ADP + 1,2-dianteisoheptadecanoyl-sn-glycerol 3-phosphate  (cytosol)
   Genes: 1597__SBML_DOT.SBML_DOT__peg_._2881

46. anteisoheptadecanoyl-phosphatidate cytidylyltransferase, EC 2.7.7.41
   CTP + 1,2-dianteisoheptadecanoyl-sn-glycerol 3-phosphate <-> PPi + H+ + CDP-1,2-dianteisoheptadecanoylglycerol  (cytosol)
   Genes: 1597__SBML_DOT.SBML_DOT__peg_._1621

47. anteisoheptadecanoyl-CDPdiacylglycerol:sn-glycerol-3-phosphate 3-phosphatidyltransferase, EC 2.7.8.5
   Glycerol-3-phosphate + CDP-1,2-dianteisoheptadecanoylglycerol <-> CMP + Dianteisoheptadecanoylphosphatidylglycerophosphate  (cytosol)
   Genes: 1597__SBML_DOT.SBML_DOT__peg_._1122

48. anteisoheptadecanoyl-Phosphatidylglycerophosphate phosphohydrolase, EC 3.1.3.27
   H2O + Dianteisoheptadecanoylphosphatidylglycerophosphate -> Phosphate + H+ + Dianteisoheptadecanoylphosphatidylglycerol  (cytosol)

49. anteisoheptadecanoyl-cardiolipin synthase
   2 Dianteisoheptadecanoylphosphatidylglycerol -> Glycerol + Anteisoheptadecanoylcardiolipin (B. subtilis)  (cytosol)

50. Glycerophosphodiester phosphodiesterase (Glycerophosphoglycerol), EC 3.1.4.46
   H2O + Glycerophosphoglycerol <-> H+ + Glycerol-3-phosphate + Glycerol  (cytosol)
   Genes: 1597__SBML_DOT.SBML_DOT__peg_._1276 or 1597__SBML_DOT.SBML_DOT__peg_._2359 or 1597__SBML_DOT.SBML_DOT__peg_._976

51. isopentadecanoyl-CDPdiacylglycerol:sn-glycerol-3-phosphate 3-phosphatidyltransferase, EC 2.7.8.5
   Glycerol-3-phosphate + CDP-1,2-diisopentadecanoylglycerol <-> CMP + Diisopentadecanoylphosphatidylglycerophosphate  (cytosol)
   Genes: 1597__SBML_DOT.SBML_DOT__peg_._1122

52. anteisopentadecanoyl-CDPdiacylglycerol:sn-glycerol-3-phosphate 3-phosphatidyltransferase, EC 2.7.8.5
   Glycerol-3-phosphate + CDP-1,2-dianteisopentadecanoylglycerol <-> CMP + Dianteisopentadecanoylphosphatidylglycerophosphate  (cytosol)
   Genes: 1597__SBML_DOT.SBML_DOT__peg_._1122

53. Phosphatidylglycerol synthase (n-C16:0), EC 2.7.8.5
   Glycerol-3-phosphate + CDP-1,2-dihexadecanoylglycerol <-> CMP + Phosphatidylglycerophosphate dihexadecanoyl  (cytosol)
   Genes: 1597__SBML_DOT.SBML_DOT__peg_._1122

54. Phosphatidylglycerol synthase (n-C18:1), EC 2.7.8.5
   Glycerol-3-phosphate + CDP-1,2-dioctadec-11-enoylglycerol <-> CMP + Phosphatidylglycerophosphate dioctadec-11-enoyl  (cytosol)
   Genes: 1597__SBML_DOT.SBML_DOT__peg_._1122

55. isohexadecanoyl-CDPdiacylglycerol:sn-glycerol-3-phosphate 3-phosphatidyltransferase, EC 2.7.8.5
   Glycerol-3-phosphate + CDP-1,2-diisohexadecanoylglycerol <-> CMP + Diisohexadecanoylphosphatidylglycerophosphate  (cytosol)
   Genes: 1597__SBML_DOT.SBML_DOT__peg_._1122

56. glycerol-3-phosphate dehydrogenase (menaquinone-8), EC 1.1.99.5
   Glycerol-3-phosphate + Menaquinone 8 -> Glycerone-phosphate + Menaquinol 8  (cytosol)
   Genes: 1597__SBML_DOT.SBML_DOT__peg_._1919

57. Phosphatidylglycerol synthase (n-C18:0), EC 2.7.8.5
   Glycerol-3-phosphate + CDP-1,2-dioctadecanoylglycerol <-> CMP + Phosphatidylglycerophosphate dioctadecanoyl  (cytosol)
   Genes: 1597__SBML_DOT.SBML_DOT__peg_._1122

58. Phosphatidylglycerol synthase (n-C14:1), EC 2.7.8.5
   Glycerol-3-phosphate + CDP-1,2-ditetradec-7-enoylglycerol <-> CMP + Phosphatidylglycerophosphate ditetradec-7-enoyl  (cytosol)
   Genes: 1597__SBML_DOT.SBML_DOT__peg_._1122

59. Phosphatidylglycerol synthase (n-C14:0), EC 2.7.8.5
   Glycerol-3-phosphate + CDP-1,2-ditetradecanoylglycerol <-> CMP + Phosphatidylglycerophosphate ditetradecanoyl  (cytosol)
   Genes: 1597__SBML_DOT.SBML_DOT__peg_._1122

60. isoheptadecanoyl-CDPdiacylglycerol:sn-glycerol-3-phosphate 3-phosphatidyltransferase, EC 2.7.8.5
   Glycerol-3-phosphate + CDP-1,2-diisoheptadecanoylglycerol <-> CMP + Diisoheptadecanoylphosphatidylglycerophosphate  (cytosol)
   Genes: 1597__SBML_DOT.SBML_DOT__peg_._1122

61. isoheptadecanoyl-Phosphatidylglycerophosphate phosphohydrolase, EC 3.1.3.27
   H2O + Diisoheptadecanoylphosphatidylglycerophosphate -> Phosphate + H+ + Diisoheptadecanoylphosphatidylglycerol  (cytosol)

62. isoheptadecanoyl-cardiolipin synthase
   2 Diisoheptadecanoylphosphatidylglycerol -> Glycerol + Isoheptadecanoylcardiolipin (B. subtilis)  (cytosol)

63. isotetradecanoyl-CDPdiacylglycerol:sn-glycerol-3-phosphate 3-phosphatidyltransferase, EC 2.7.8.5
   Glycerol-3-phosphate + CDP-1,2-diisotetradecanoylglycerol <-> CMP + Diisotetradecanoylphosphatidylglycerophosphate  (cytosol)
   Genes: 1597__SBML_DOT.SBML_DOT__peg_._1122

64. Phosphatidylglycerol synthase (n-C12:0), EC 2.7.8.5
   Glycerol-3-phosphate + CDP-1,2-didodecanoylglycerol <-> CMP + Phosphatidylglycerophosphate didodecanoyl  (cytosol)
   Genes: 1597__SBML_DOT.SBML_DOT__peg_._1122

65. Phosphatidylglycerol synthase (n-C16:1), EC 2.7.8.5
   Glycerol-3-phosphate + CDP-1,2-dihexadec-9-enoylglycerol <-> CMP + Phosphatidylglycerophosphate dihexadec-9-enoyl  (cytosol)
   Genes: 1597__SBML_DOT.SBML_DOT__peg_._1122

66. Lysophospholipase L2 (2-acylglycerophosphotidate, n-C18:0), EC 3.1.1.5
   2 H+ + Glycerol-3-phosphate + ocdca -> H2O + 2-octadecanoyl-sn-glycerol 3-phosphate  (cytosol)

67. Phospholipase A1 (phosphatidate, n-C18:0) (periplasm), EC 3.1.1.32
   H+ + ocdca + 2-octadecanoyl-sn-glycerol 3-phosphate -> H2O + 1,2-dioctadecanoyl-sn-glycerol 3-phosphate  (cytosol)

68. CDP-diacylglycerol synthetase (n-C18:0), EC 2.7.7.41
   CTP + 1,2-dioctadecanoyl-sn-glycerol 3-phosphate <-> PPi + H+ + CDP-1,2-dioctadecanoylglycerol  (cytosol)
   Genes: 1597__SBML_DOT.SBML_DOT__peg_._1621

69. diacylglycerol kinase (n-C18:0), EC 2.7.1.107
   ATP + 1,2-Diacyl-sn-glycerol dioctadecanoyl <-> ADP + 1,2-dioctadecanoyl-sn-glycerol 3-phosphate  (cytosol)
   Genes: 1597__SBML_DOT.SBML_DOT__peg_._2881

70. anteisoheptadecanoyl-glycerol-3-phosphate O-acyltransferase, EC 2.3.1.15
   Glycerol-3-phosphate + fa12coa -> CoA + 1-anteisoheptadecanoyl-sn-glycerol 3-phosphate  (cytosol)

71. isoheptadecanoyl-glycerol-3-phosphate O-acyltransferase, EC 2.3.1.15
   Glycerol-3-phosphate + fa11coa -> CoA + 1-isoheptadecanoyl-sn-glycerol 3-phosphate  (cytosol)

72. isoheptadecanoyl-1-acylglycerol-3-phosphate O-acyltransferase, EC 2.3.1.51
   fa11coa + 1-isoheptadecanoyl-sn-glycerol 3-phosphate -> CoA + H+ + 1,2-diisoheptadecanoyl-sn-glycerol 3-phosphate  (cytosol)

73. isoheptadecanoyl-Diacylglycerol kinase, EC 2.7.1.107
   ATP + 1,2-Diisoheptadecanoyl-sn-glycerol <-> ADP + 1,2-diisoheptadecanoyl-sn-glycerol 3-phosphate  (cytosol)
   Genes: 1597__SBML_DOT.SBML_DOT__peg_._2881

74. isoheptadecanoyl-phosphatidate cytidylyltransferase, EC 2.7.7.41
   CTP + 1,2-diisoheptadecanoyl-sn-glycerol 3-phosphate <-> PPi + H+ + CDP-1,2-diisoheptadecanoylglycerol  (cytosol)
   Genes: 1597__SBML_DOT.SBML_DOT__peg_._1621

75. isoheptadecanoyl-CDPdiacylglycerol-serine O-phosphatidyltransferase, EC 2.7.8.8
   L-Serine + CDP-1,2-diisoheptadecanoylglycerol -> CMP + 2 H+ + Diisoheptadecanoylphosphatidylserine  (cytosol)

76. isoheptadecanoyl-phosphatidylserine decarboxylase, EC 4.1.1.65
   2 H+ + Diisoheptadecanoylphosphatidylserine -> CO2 + Diisoheptadecanoylphosphatidylethanolamine  (cytosol)

77. anteisoheptadecanoyl-CDPdiacylglycerol-serine O-phosphatidyltransferase, EC 2.7.8.8
   L-Serine + CDP-1,2-dianteisoheptadecanoylglycerol -> CMP + 2 H+ + Dianteisoheptadecanoylphosphatidylserine  (cytosol)

78. anteisoheptadecanoyl-phosphatidylserine decarboxylase, EC 4.1.1.65
   2 H+ + Dianteisoheptadecanoylphosphatidylserine -> CO2 + Dianteisoheptadecanoylphosphatidylethanolamine  (cytosol)

79. 12-methyl-tetra-decanoyl-ACP:[acyl-carrier-protein] transferase, EC 2.3.1.0
   CoA + 2 H+ + 12-methyl-tetra-decanoyl-ACP <-> fa4coa + ACP  (cytosol)
   Genes: 1597__SBML_DOT.SBML_DOT__peg_._2421

80. 12-methyl-tridecanoyl-ACP:[acyl-carrier-protein] transferase, EC 2.3.1.0
   CoA + 2 H+ + 12-methyl-tridecanoyl-ACP <-> fa1coa + ACP  (cytosol)
   Genes: 1597__SBML_DOT.SBML_DOT__peg_._2421

81. 15-methyl-hexa-decanoyl-ACP:[acyl-carrier-protein] transferase, EC 2.3.1.0
   CoA + 2 H+ + 15-methyl-hexa-decanoyl-ACP <-> fa11coa + ACP  (cytosol)
   Genes: 1597__SBML_DOT.SBML_DOT__peg_._2421

82. 3-methylbutanoyl-CoA:[acyl-carrier-protein] transferase, EC 2.3.1.0
   Isovaleryl-CoA + ACP <-> CoA + H+ + isovaleryl-ACP  (cytosol)
   Genes: 1597__SBML_DOT.SBML_DOT__peg_._2421

83. 3-methylbutanoyl-ACP:malonyl-[acyl-carrier-protein] C-acyltransferase (decarboxylating), EC 2.3.1.0
   Malonyl-acyl-carrierprotein- + isovaleryl-ACP -> CO2 + ACP + 5-methyl-3-oxo-hexanoyl-ACP  (cytosol)
   Genes: 1597__SBML_DOT.SBML_DOT__peg_._2419 and 1597__SBML_DOT.SBML_DOT__peg_._2424

84. 5-methyl-3-oxo-hexanoyl-ACP:NADP+ oxidoreductase, EC 1.1.1.0
   NADPH + H+ + 5-methyl-3-oxo-hexanoyl-ACP -> NADP + 5-methyl-3-hydroxy-hexanoyl-ACP  (cytosol)

85. 5-methyl-3-hydroxy-hexanoyl-ACP hydro-lyase, EC 4.2.1.0
   5-methyl-3-hydroxy-hexanoyl-ACP -> H2O + 5-methyl-trans-hex-2-enoyl-ACP  (cytosol)

86. 5-methyl-trans-hex-2-enoyl-ACP:NAD+ oxidoreductase (A-specific), EC 1.3.1.0
   NADH + H+ + 5-methyl-trans-hex-2-enoyl-ACP -> NAD + 5-methyl-hexanoyl-ACP  (cytosol)

87. 5-methyl-hexanoyl-ACP:malonyl-[acyl-carrier-protein] C-acyltransferase (decarboxylating), EC 2.3.1.0
   Malonyl-acyl-carrierprotein- + 5-methyl-hexanoyl-ACP -> CO2 + ACP + 7-methyl-3-oxo-octanoyl-ACP  (cytosol)
   Genes: 1597__SBML_DOT.SBML_DOT__peg_._2419 and 1597__SBML_DOT.SBML_DOT__peg_._2424

88. 7-methyl-3-oxo-octanoyl-ACP:NADP+ oxidoreductase, EC 1.1.1.0
   NADPH + H+ + 7-methyl-3-oxo-octanoyl-ACP -> NADP + 7-methyl-3-hydroxy-octanoyl-ACP  (cytosol)

89. 7-methyl-3-hydroxy-octanoyl-ACP hydro-lyase, EC 4.2.1.0
   7-methyl-3-hydroxy-octanoyl-ACP -> H2O + 7-methyl-trans-oct-2-enoyl-ACP  (cytosol)

90. 7-methyl-trans-oct-2-enoyl-ACP:NADP+ oxidoreductase (A-specific), EC 1.3.1.0
   NADPH + H+ + 7-methyl-trans-oct-2-enoyl-ACP -> NADP + 7-methyl-octanoyl-ACP  (cytosol)

91. 7-methyl-octanoyl-ACP:malonyl-[acyl-carrier-protein] C-acyltransferase (decarboxylating), EC 2.3.1.0
   Malonyl-acyl-carrierprotein- + 7-methyl-octanoyl-ACP -> CO2 + ACP + 9-methyl-3-oxo-decanoyl-ACP  (cytosol)
   Genes: 1597__SBML_DOT.SBML_DOT__peg_._2419 and 1597__SBML_DOT.SBML_DOT__peg_._2424

92. 9-methyl-3-oxo-decanoyl-ACP:NADP+ oxidoreductase, EC 1.1.1.0
   NADPH + H+ + 9-methyl-3-oxo-decanoyl-ACP -> NADP + 9-methyl-3-hydroxy-decanoyl-ACP  (cytosol)

93. 9-methyl-3-hydroxy-decanoyl-ACP hydro-lyase, EC 4.2.1.0
   9-methyl-3-hydroxy-decanoyl-ACP -> H2O + 9-methyl-trans-dec-2-enoyl-ACP  (cytosol)

94. 9-methyl-trans-dec-2-enoyl-ACP:NAD+ oxidoreductase (A-specific), EC 1.3.1.0
   NADH + H+ + 9-methyl-trans-dec-2-enoyl-ACP -> NAD + 9-methyl-decanoyl-ACP  (cytosol)

95. 9-methyl-decanoyl-ACP:malonyl-[acyl-carrier-protein] C-acyltransferase (decarboxylating), EC 2.3.1.0
   Malonyl-acyl-carrierprotein- + 9-methyl-decanoyl-ACP -> CO2 + ACP + 11-methyl-3-oxo-dodecanoyl-ACP  (cytosol)
   Genes: 1597__SBML_DOT.SBML_DOT__peg_._2419 and 1597__SBML_DOT.SBML_DOT__peg_._2424

96. 11-methyl-3-oxo-dodecanoyl-ACP:NADP+ oxidoreductase, EC 1.1.1.0
   NADPH + H+ + 11-methyl-3-oxo-dodecanoyl-ACP -> NADP + 11-methyl-3-hydroxy-dodecanoyl-ACP  (cytosol)

97. 11-methyl-3-hydroxy-dodecanoyl-ACP hydro-lyase, EC 4.2.1.0
   11-methyl-3-hydroxy-dodecanoyl-ACP -> H2O + 11-methyl-trans-dodec-2-enoyl-ACP  (cytosol)

98. 11-methyl-trans-dodec-2-enoyl-ACP:NADP+ oxidoreductase (A-specific), EC 1.3.1.0
   NADPH + H+ + 11-methyl-trans-dodec-2-enoyl-ACP -> NADP + 11-methyl-dodecanoyl-ACP  (cytosol)

99. 11-methyl-dodecanoyl-ACP:malonyl-[acyl-carrier-protein] C-acyltransferase (decarboxylating), EC 2.3.1.0
   Malonyl-acyl-carrierprotein- + 11-methyl-dodecanoyl-ACP -> CO2 + ACP + 13-methyl-3-oxo-tetra-decanoyl-ACP  (cytosol)
   Genes: 1597__SBML_DOT.SBML_DOT__peg_._2419 and 1597__SBML_DOT.SBML_DOT__peg_._2424

100. 13-methyl-3-oxo-tetra-decanoyl-ACP:NADP+ oxidoreductase, EC 1.1.1.0
   NADPH + H+ + 13-methyl-3-oxo-tetra-decanoyl-ACP -> NADP + 13-methyl-3-hydroxy-tetra-decanoyl-ACP  (cytosol)

101. 13-methyl-3-hydroxy-tetra-decanoyl-ACP hydro-lyase, EC 4.2.1.0
   13-methyl-3-hydroxy-tetra-decanoyl-ACP -> H2O + 13-methyl-trans-tetra-dec-2-enoyl-ACP  (cytosol)

102. 13-methyl-trans-tetra-dec-2-enoyl-ACP:NADP+ oxidoreductase (A-specific), EC 1.3.1.0
   NADPH + H+ + 13-methyl-trans-tetra-dec-2-enoyl-ACP -> NADP + 13-methyl-tetra-decanoyl-ACP  (cytosol)

103. 13-methyl-tetra-decanoyl-ACP:malonyl-[acyl-carrier-protein] C-acyltransferase (decarboxylating), EC 2.3.1.0
   Malonyl-acyl-carrierprotein- + 13-methyl-tetra-decanoyl-ACP -> CO2 + ACP + 15-methyl-3-oxo-hexa-decanoyl-ACP  (cytosol)
   Genes: 1597__SBML_DOT.SBML_DOT__peg_._2419 and 1597__SBML_DOT.SBML_DOT__peg_._2424

104. 15-methyl-3-oxo-hexa-decanoyl-ACP:NADP+ oxidoreductase, EC 1.1.1.0
   NADPH + H+ + 15-methyl-3-oxo-hexa-decanoyl-ACP -> NADP + 15-methyl-3-hydroxy-hexa-decanoyl-ACP  (cytosol)

105. 15-methyl-3-hydroxy-hexa-decanoyl-ACP hydro-lyase, EC 4.2.1.0
   15-methyl-3-hydroxy-hexa-decanoyl-ACP -> H2O + 15-methyl-trans-hexa-dec-2-enoyl-ACP  (cytosol)

106. 15-methyl-trans-hexa-dec-2-enoyl-ACP:NADP+ oxidoreductase (A-specific), EC 1.3.1.0
   NADPH + H+ + 15-methyl-trans-hexa-dec-2-enoyl-ACP -> NADP + 15-methyl-hexa-decanoyl-ACP  (cytosol)

107. 4-methyl-3-oxo-hexanoyl-ACP:NADP+ oxidoreductase, EC 1.1.1.0
   NADPH + H+ + 4-methyl-3-oxo-hexanoyl-ACP -> NADP + 4-methyl-3-hydroxy-hexanoyl-ACP  (cytosol)

108. 4-methyl-3-hydroxy-hexanoyl-ACP hydro-lyase, EC 4.2.1.0
   4-methyl-3-hydroxy-hexanoyl-ACP -> H2O + 4-methyl-trans-hex-2-enoyl-ACP  (cytosol)

109. 4-methyl-trans-hex-2-enoyl-ACP:NAD+ oxidoreductase (A-specific), EC 1.3.1.0
   NADH + H+ + 4-methyl-trans-hex-2-enoyl-ACP -> NAD + 4-methyl-hexanoyl-ACP  (cytosol)

110. 4-methyl-hexanoyl-ACP:malonyl-[acyl-carrier-protein] C-acyltransferase (decarboxylating), EC 2.3.1.0
   Malonyl-acyl-carrierprotein- + 4-methyl-hexanoyl-ACP -> CO2 + ACP + 6-methyl-3-oxo-octanoyl-ACP  (cytosol)
   Genes: 1597__SBML_DOT.SBML_DOT__peg_._2419 and 1597__SBML_DOT.SBML_DOT__peg_._2424

111. 6-methyl-3-oxo-octanoyl-ACP:NADP+ oxidoreductase, EC 1.1.1.0
   NADPH + H+ + 6-methyl-3-oxo-octanoyl-ACP -> NADP + 6-methyl-3-hydroxy-octanoyl-ACP  (cytosol)

112. 6-methyl-3-hydroxy-octanoyl-ACP hydro-lyase, EC 4.2.1.0
   6-methyl-3-hydroxy-octanoyl-ACP -> H2O + 6-methyl-trans-oct-2-enoyl-ACP  (cytosol)

113. 6-methyl-trans-oct-2-enoyl-ACP:NAD+ oxidoreductase (A-specific), EC 1.3.1.0
   NADH + H+ + 6-methyl-trans-oct-2-enoyl-ACP -> NAD + 6-methyl-octanoyl-ACP  (cytosol)

114. 6-methyl-octanoyl-ACP:malonyl-[acyl-carrier-protein] C-acyltransferase (decarboxylating), EC 2.3.1.0
   Malonyl-acyl-carrierprotein- + 6-methyl-octanoyl-ACP -> CO2 + ACP + 8-methyl-3-oxo-decanoyl-ACP  (cytosol)
   Genes: 1597__SBML_DOT.SBML_DOT__peg_._2419 and 1597__SBML_DOT.SBML_DOT__peg_._2424

115. 8-methyl-3-oxo-decanoyl-ACP:NADP+ oxidoreductase, EC 1.1.1.0
   NADPH + H+ + 8-methyl-3-oxo-decanoyl-ACP -> NADP + 8-methyl-3-hydroxy-decanoyl-ACP  (cytosol)

116. 8-methyl-3-hydroxy-decanoyl-ACP hydro-lyase, EC 4.2.1.0
   8-methyl-3-hydroxy-decanoyl-ACP -> H2O + 8-methyl-trans-dec-2-enoyl-ACP  (cytosol)

117. 8-methyl-trans-dec-2-enoyl-ACP:NADP+ oxidoreductase (A-specific), EC 1.3.1.0
   NADPH + H+ + 8-methyl-trans-dec-2-enoyl-ACP -> NADP + 8-methyl-decanoyl-ACP  (cytosol)

118. 8-methyl-decanoyl-ACP:malonyl-[acyl-carrier-protein] C-acyltransferase (decarboxylating), EC 2.3.1.0
   Malonyl-acyl-carrierprotein- + 8-methyl-decanoyl-ACP -> CO2 + ACP + 10-methyl-3-oxo-dodecanoyl-ACP  (cytosol)
   Genes: 1597__SBML_DOT.SBML_DOT__peg_._2419 and 1597__SBML_DOT.SBML_DOT__peg_._2424

119. 10-methyl-3-oxo-dodecanoyl-ACP:NADP+ oxidoreductase, EC 1.1.1.0
   NADPH + H+ + 10-methyl-3-oxo-dodecanoyl-ACP -> NADP + 10-methyl-3-hydroxy-dodecanoyl-ACP  (cytosol)

120. 10-methyl-3-hydroxy-dodecanoyl-ACP hydro-lyase, EC 4.2.1.0
   10-methyl-3-hydroxy-dodecanoyl-ACP -> H2O + 10-methyl-trans-dodec-2-enoyl-ACP  (cytosol)

121. 10-methyl-trans-dodec-2-enoyl-ACP:NAD+ oxidoreductase (A-specific), EC 1.3.1.0
   NADH + H+ + 10-methyl-trans-dodec-2-enoyl-ACP -> NAD + 10-methyl-dodecanoyl-ACP  (cytosol)

122. 10-methyl-dodecanoyl-ACP:malonyl-[acyl-carrier-protein] C-acyltransferase (decarboxylating), EC 2.3.1.0
   Malonyl-acyl-carrierprotein- + 10-methyl-dodecanoyl-ACP -> CO2 + ACP + 12-methyl-3-oxo-tetra-decanoyl-ACP  (cytosol)
   Genes: 1597__SBML_DOT.SBML_DOT__peg_._2419 and 1597__SBML_DOT.SBML_DOT__peg_._2424

123. 12-methyl-3-oxo-tetra-decanoyl-ACP:NADP+ oxidoreductase, EC 1.1.1.0
   NADPH + H+ + 12-methyl-3-oxo-tetra-decanoyl-ACP -> NADP + 12-methyl-3-hydroxy-tetra-decanoyl-ACP  (cytosol)

124. 12-methyl-3-hydroxy-tetra-decanoyl-ACP hydro-lyase, EC 4.2.1.0
   12-methyl-3-hydroxy-tetra-decanoyl-ACP -> H2O + 12-methyl-trans-tetra-dec-2-enoyl-ACP  (cytosol)

125. 12-methyl-trans-tetra-dec-2-enoyl-ACP:NAD+ oxidoreductase (A-specific), EC 1.3.1.0
   NADH + H+ + 12-methyl-trans-tetra-dec-2-enoyl-ACP -> NAD + 12-methyl-tetra-decanoyl-ACP  (cytosol)

126. 12-methyl-tetra-decanoyl-ACP:malonyl-[acyl-carrier-protein] C-acyltransferase (decarboxylating), EC 2.3.1.0
   Malonyl-acyl-carrierprotein- + 12-methyl-tetra-decanoyl-ACP -> CO2 + ACP + 14-methyl-3-oxo-hexa-decanoyl-ACP  (cytosol)
   Genes: 1597__SBML_DOT.SBML_DOT__peg_._2419 and 1597__SBML_DOT.SBML_DOT__peg_._2424

127. 14-methyl-3-oxo-hexa-decanoyl-ACP:NADP+ oxidoreductase, EC 1.1.1.0
   NADPH + H+ + 14-methyl-3-oxo-hexa-decanoyl-ACP -> NADP + 14-methyl-3-hydroxy-hexa-decanoyl-ACP  (cytosol)

128. 14-methyl-3-hydroxy-hexa-decanoyl-ACP hydro-lyase, EC 4.2.1.0
   14-methyl-3-hydroxy-hexa-decanoyl-ACP -> H2O + 14-methyl-trans-hexa-dec-2-enoyl-ACP  (cytosol)

129. 14-methyl-trans-hexa-dec-2-enoyl-ACP:NAD+ oxidoreductase (A-specific), EC 1.3.1.0
   NADH + H+ + 14-methyl-trans-hexa-dec-2-enoyl-ACP -> NAD + 14-methyl-hexa-decanoyl-ACP  (cytosol)

130. DNA replication
   -> DNA replication  (cytosol)
   Genes: (1597__SBML_DOT.SBML_DOT__peg_._1005 or 1597__SBML_DOT.SBML_DOT__peg_._3273) and (1597__SBML_DOT.SBML_DOT__peg_._2392 or 1597__SBML_DOT.SBML_DOT__peg_._2394) and 1597__SBML_DOT.SBML_DOT__peg_._1386 and 1597__SBML_DOT.SBML_DOT__peg_._1394 and 1597__SBML_DOT.SBML_DOT__peg_._1649 and 1597__SBML_DOT.SBML_DOT__peg_._1669 and 1597__SBML_DOT.SBML_DOT__peg_._2184 and 1597__SBML_DOT.SBML_DOT__peg_._2194 and 1597__SBML_DOT.SBML_DOT__peg_._2195 and 1597__SBML_DOT.SBML_DOT__peg_._2202 and 1597__SBML_DOT.SBML_DOT__peg_._2235 and 1597__SBML_DOT.SBML_DOT__peg_._2382 and 1597__SBML_DOT.SBML_DOT__peg_._2383 and 1597__SBML_DOT.SBML_DOT__peg_._2388 and 1597__SBML_DOT.SBML_DOT__peg_._2389 and 1597__SBML_DOT.SBML_DOT__peg_._3133 and 1597__SBML_DOT.SBML_DOT__peg_._3142 and 1597__SBML_DOT.SBML_DOT__peg_._3143 and 1597__SBML_DOT.SBML_DOT__peg_._727

131. ATP:guanidinoethyyl-methyl-phosphate phosphotransferase, EC 2.7.3.7
   ATP + Guanidinoethyl methyl phosphate <-> ADP + H+ + N'-Phosphoguanidinoethyl methyl phosphate  (cytosol)
   Genes: 1597__SBML_DOT.SBML_DOT__peg_._43

132. ATP:D-ribose-5-phosphate 1-phosphotransferase, EC 2.7.1.18
   ATP + H+ + ribose-5-phosphate <-> ADP + Ribose 1,5-bisphosphate  (cytosol)
   Genes: 1597__SBML_DOT.SBML_DOT__peg_._2977

133. isopentadecanoyl-lipoteichoic acid synthesis (n=24), linked, glucose substituted, EC 2.4.1.52
   24 UDP-glucose + Isopentadecanoyllipoteichoic acid (n=24), linked, unsubstituted <-> 24 UDP + Isopentadecanoyllipoteichoic acid (n=24), linked, glucose substituted  (cytosol)
   Genes: 1597__SBML_DOT.SBML_DOT__peg_._1093 or 1597__SBML_DOT.SBML_DOT__peg_._1094 or 1597__SBML_DOT.SBML_DOT__peg_._2849 or 1597__SBML_DOT.SBML_DOT__peg_._2850

134. rxn03463, EC 2.4.99.8
   CMP-N-acetylneuraminate + GT1a <-> CMP + H+ + GQ1  (cytosol)
   Genes: 1597__SBML_DOT.SBML_DOT__peg_._1073

135. Acylneuraminyl hydrolase, EC 3.2.1.18
   Neu5Ac + GT1b <-> H2O + GQ1  (cytosol)
   Genes: 1597__SBML_DOT.SBML_DOT__peg_._1958 or 1597__SBML_DOT.SBML_DOT__peg_._2637 or 1597__SBML_DOT.SBML_DOT__peg_._670 or 1597__SBML_DOT.SBML_DOT__peg_._807

136. Lactose galactohydrolase, EC 3.2.1.108, 3.2.1.23
   H2O + LACT <-> D-Glucose + Galactose  (cytosol)
   Genes: 1597__SBML_DOT.SBML_DOT__peg_._851 or 1597__SBML_DOT.SBML_DOT__peg_._851

137. Maltodextrin glucosidase (maltopentaose)
   H2O + Maltopentaose <-> D-Glucose + Maltotetraose  (cytosol)
   Genes: 1597__SBML_DOT.SBML_DOT__peg_._1183 or 1597__SBML_DOT.SBML_DOT__peg_._2650

138. D-Glucose-1-phosphate:D-glucose-1-phosphate 6-phosphotransferase, EC 2.7.1.41
   2 H+ + 2 Glucose-1-phosphate <-> D-Glucose + D-glucose-1,6-biphosphate  (cytosol)
   Genes: 1597__SBML_DOT.SBML_DOT__peg_._2668 or 1597__SBML_DOT.SBML_DOT__peg_._2669

139. Maltodextrin glucosidase (maltohexaose)
   H2O + Maltohexaose <-> D-Glucose + Maltopentaose  (cytosol)
   Genes: 1597__SBML_DOT.SBML_DOT__peg_._1183 or 1597__SBML_DOT.SBML_DOT__peg_._2650

140. Maltodextrin glucosidase (maltotetraose)
   H2O + Maltotetraose <-> D-Glucose + Amylotriose  (cytosol)
   Genes: 1597__SBML_DOT.SBML_DOT__peg_._1183 or 1597__SBML_DOT.SBML_DOT__peg_._2650

141. D-glucose aldose-ketose-isomerase, EC 5.3.1.5
   D-Glucose <-> D-Fructose  (cytosol)
   Genes: 1597__SBML_DOT.SBML_DOT__peg_._245

142. Maltodextrin glucosidase (maltoheptaose)
   H2O + Maltoheptaose <-> D-Glucose + Maltohexaose  (cytosol)
   Genes: 1597__SBML_DOT.SBML_DOT__peg_._1183 or 1597__SBML_DOT.SBML_DOT__peg_._2650

143. beta-glucosidase (methyl-alpha-D-glucoside), EC 3.2.1.21
   H2O + alpha-Methyl-D-glucoside <-> D-Glucose + Methanol  (cytosol)
   Genes: 1597__SBML_DOT.SBML_DOT__peg_._1958 or 1597__SBML_DOT.SBML_DOT__peg_._2637 or 1597__SBML_DOT.SBML_DOT__peg_._670 or 1597__SBML_DOT.SBML_DOT__peg_._807

144. beta-glucosidase, EC 3.2.1.21
   H2O + beta-Methylglucoside <-> D-Glucose + Methanol  (cytosol)
   Genes: 1597__SBML_DOT.SBML_DOT__peg_._1958 or 1597__SBML_DOT.SBML_DOT__peg_._2637 or 1597__SBML_DOT.SBML_DOT__peg_._670 or 1597__SBML_DOT.SBML_DOT__peg_._807

145. Gal-beta1->3GalNAc-beta1->4Gal-beta1->4Glc-beta1->1'Cer galactohydrolase, EC 3.2.1.23
   H2O + GA1 <-> Galactose + GA2  (cytosol)
   Genes: 1597__SBML_DOT.SBML_DOT__peg_._851

146. rxn06752, EC 3.2.1.18
   H2O + GM2 <-> Neu5Ac + GA2  (cytosol)
   Genes: 1597__SBML_DOT.SBML_DOT__peg_._1958 or 1597__SBML_DOT.SBML_DOT__peg_._2637 or 1597__SBML_DOT.SBML_DOT__peg_._670 or 1597__SBML_DOT.SBML_DOT__peg_._807

147. rxn06394, EC 3.2.1.18
   Neu5Ac + LacCer <-> H2O + GM3  (cytosol)
   Genes: 1597__SBML_DOT.SBML_DOT__peg_._1958 or 1597__SBML_DOT.SBML_DOT__peg_._2637 or 1597__SBML_DOT.SBML_DOT__peg_._670 or 1597__SBML_DOT.SBML_DOT__peg_._807

148. rxn03467, EC 3.2.1.18
   H2O + GT1b <-> Neu5Ac + GD1b  (cytosol)
   Genes: 1597__SBML_DOT.SBML_DOT__peg_._1958 or 1597__SBML_DOT.SBML_DOT__peg_._2637 or 1597__SBML_DOT.SBML_DOT__peg_._670 or 1597__SBML_DOT.SBML_DOT__peg_._807

149. rxn06760, EC 3.2.1.18
   Neu5Ac + GM1 <-> H2O + GD1a  (cytosol)
   Genes: 1597__SBML_DOT.SBML_DOT__peg_._1958 or 1597__SBML_DOT.SBML_DOT__peg_._2637 or 1597__SBML_DOT.SBML_DOT__peg_._670 or 1597__SBML_DOT.SBML_DOT__peg_._807

150. rxn03185, EC 2.4.99.8
   CMP-N-acetylneuraminate + GD1a <-> CMP + H+ + GT1b  (cytosol)
   Genes: 1597__SBML_DOT.SBML_DOT__peg_._1073

151. rxn06759, EC 2.4.99.8
   CMP-N-acetylneuraminate + GM1 <-> CMP + H+ + GD1b  (cytosol)
   Genes: 1597__SBML_DOT.SBML_DOT__peg_._1073

152. ATP:nucleoside-phosphate phosphotransferase, EC 2.7.4.4
   ATP + Nucleoside phosphate <-> ADP + NDP  (cytosol)
   Genes: 1597__SBML_DOT.SBML_DOT__peg_._1672